Organism: Homo sapiens
Category: Metabolic

Summary
A triglyceride (TG, triacylglycerol, TAG, or triacylglyceride) is an ester derived from glycerol and three fatty acids. Triglycerides are the main constituents of body fat in humans and other animals, as well as vegetable fat. They are also present in the blood to enable the bidirectional transference of adipose fat and blood glucose from the liver, and are a major component of human skin oils. (Wikipedia) De novo biosynthesis of triglycerides is also known as the phosphatidic acid pathway, and it is mainly associated with the liver and adipose tissue. All membrane-localized enzymes are coloured dark green in the image. First, dihydroxyacetone phosphate (or glycerone phosphate) from glycolysis is used by the cytosolic enzyme glycerol-3-phosphate dehydrogenase [NAD(+)] to synthesize sn-glycerol 3-phosphate. Second, the mitochondrial outer membrane enzyme glycerol-3-phosphate acyltransferase esterifies an acyl-group to the sn-1 position of sn-glycerol 3-phosphate to form 1-acyl-sn-glycerol 3-phosphate (lysophosphatidic acid or LPA). The next three steps are localized to the endoplasmic reticulum membrane. The enzyme 1-acyl-sn-glycerol-3-phosphate acyltransferase converts LPA into phosphatidic acid (1,2-diacyl-sn-glycerol 3-phosphate) by esterifying an acyl-group to the sn-2 position of the glycerol backbone. Next, magnesium-dependent phosphatidate phosphatase catalyzes the conversion of phosphatidic acid into diacylglycerol. Last, the enzyme diacylglycerol O-acyltransferase synthesizes triacylglycerol from diacylglycerol and a fatty acyl-CoA.

Reactions
1. NADH + Dihydroxyacetone phosphate + Hydrogen Ion => NAD + Glycerol 3-phosphate; catalysed by Glycerol-3-phosphate dehydrogenase [NAD(+)], cytoplasmic (GPD1)
2. Glycerol 3-phosphate + Erucoyl-CoA => Coenzyme A + LPA(22:1(13Z)/0:0); catalysed by Glycerol-3-phosphate acyltransferase 1, mitochondrial (GPAM)
3. LPA(22:1(13Z)/0:0) + Palmitoleyl-CoA => Coenzyme A + PA(22:1(13Z)/16:1(9Z)); catalysed by 1-acyl-sn-glycerol-3-phosphate acyltransferase alpha (AGPAT1)
4. Water + PA(22:1(13Z)/16:1(9Z)) => DG(22:1(13Z)/16:1(9Z)/0:0) + Phosphate; catalysed by Phosphatidate phosphatase LPIN1 (LPIN1)
5. DG(22:1(13Z)/16:1(9Z)/0:0) + alpha-Linolenoyl-CoA => Coenzyme A + TG(22:1(13Z)/16:1(9Z)/18:3(9Z,12Z,15Z)); catalysed by Diacylglycerol O-acyltransferase 1 (DGAT1)

Linked pathways
Glycolysis via Dihydroxyacetone phosphate

Proteins
Glycerol-3-phosphate acyltransferase 1, mitochondrial (GPAM, Q9HCL2); Glycerol-3-phosphate dehydrogenase [NAD(+)], cytoplasmic (GPD1, P21695); 1-acyl-sn-glycerol-3-phosphate acyltransferase alpha (AGPAT1, Q99943); Diacylglycerol O-acyltransferase 1 (DGAT1, O75907); Phosphatidate phosphatase LPIN1 (LPIN1, Q14693)

Metabolites
Coenzyme A; DG(22:1(13Z)/16:1(9Z)/0:0); Dihydroxyacetone phosphate; Erucoyl-CoA; Glycerol 3-phosphate; Hydrogen Ion; LPA(22:1(13Z)/0:0); NAD; NADH; PA(22:1(13Z)/16:1(9Z)); Palmitoleyl-CoA; Phosphate; TG(22:1(13Z)/16:1(9Z)/18:3(9Z,12Z,15Z)); Water; alpha-Linolenoyl-CoA

References
PMID 18238778, PMID 21873652, PMID 16214399, PMID 8944226, PMID 24549054, PMID 7772607, PMID 14702039, PMID 17974005

Pathway: De Novo Triacylglycerol Biosynthesis TG(22:1(13Z)/16:1(9Z)/18:3(9Z,12Z,15Z)) (SMP0023519, PW024394)